One subsystem of SRR9220134.asm1 (Gibbons-Lab/2021_microbiome_course_data), a genome-scale metabolic model of an organism or community that the file does not name: 17 reactions and 30 genes.
The model file names no subsystems; reactions are grouped by the subsystem or pathway that their identifiers have in BiGG, VMH, KEGG or MetaCyc, so a group may be only a fragment of its pathway.

reaction | equation | compartment | EC | gene rule | PMID
4-hydroxy-L-threonine aldolase | 4-Hydroxy-L-threonine ⇌ Glycolaldehyde + Glycine | cytosol | - | k141_138_6 | -
Glycine hydroxymethyltransferase, reversible | L-Serine + 5,6,7,8-Tetrahydrofolate ⇌ Glycine + H2O + 5,10-Methylenetetrahydrofolate | cytosol | 2.1.2.1 | k141_215_84 or k141_257_32 | -
Glycine C-acetyltransferase | Acetyl-CoA + Glycine ⇌ L-2-Amino-3-oxobutanoate + CoA | cytosol | 2.3.1.29, 2.3.1.37 | k141_264_46 | -
(S)-alpha-hydroxyglutarate dehydrogenase | (S)-2-Hydroxyglutarate + NAD+ ⇌ 2-Oxoglutarate + H+ + NADH | cytosol | 1.1.1.272, 1.1.1.399 | k141_117_15 | -
D-serine dehydrogenase | NADP+ + D-Serine ⇌ 2-Aminomalonate semialdehyde + H+ + NADPH | cytosol | - | k141_118_36 | -
L-serine dehydrogenase | NADP+ + L-Serine ⇌ 2-Aminomalonate semialdehyde + H+ + NADPH | cytosol | 1.1.1.276 | k141_118_36 | -
Glycerate kinase | ATP + (R)-Glycerate → D-Glycerate 2-phosphate + ADP + H+ | cytosol | 2.7.1.165, 2.7.1.31 | k141_238_1 or k141_74_123 or k141_83_26 | -
Homoserine dehydrogenase  NADH   irreversible | L-Aspartate 4-semialdehyde + H+ + NADH → L-Homoserine + NAD+ | cytosol | 1.1.1.3 | k141_5_44 | -
Phosphoglycerate dehydrogenase | 3-Phospho-D-glycerate + NAD+ → 3-Phosphohydroxypyruvate + H+ + NADH | cytosol | 1.1.1.95 | k141_117_15 or k141_197_22 or k141_249_62 or (k141_109_9 and k141_117_15) | -
Phosphoserine transaminase | 3-Phosphohydroxypyruvate + L-Glutamate → 2-Oxoglutarate + O-Phospho-L-serine | cytosol | 2.6.1.52 | k141_33_2 | -
Phosphoserine phosphatase (L-serine) | H2O + O-Phospho-L-serine → Phosphate + L-Serine | cytosol | 3.1.3.3 | k141_140_24 or k141_178_56 | -
L-serine deaminase | L-Serine → Ammonium + Pyruvate | cytosol | 4.3.1.15, 4.3.1.17, 4.3.1.19 | k141_109_121 or k141_198_2 or k141_249_79 or k141_68_8 or k141_83_17 or k141_83_22 or (k141_109_121 and k141_249_79) | -
Phospho-L-serine phosphatase (periplasmic) | H2O + O-Phospho-L-serine → Phosphate + L-Serine | periplasm | 3.1.3.3 | k141_229_34 or k141_92_17 | -
Sarcosine oxidase | H2O + O2 + Sarcosine → Formaldehyde + Glycine + Hydrogen peroxide | cytosol | 1.5.3.1 | k141_179_21 or k141_215_87 | -
D-serine deaminase | D-Serine → Ammonium + Pyruvate | cytosol | 4.3.1.18 | k141_109_121 or k141_165_11 | -
S-2-hydroxyglutarate oxidase | (S)-2-Hydroxyglutarate + O2 → 2-Oxoglutarate + Hydrogen peroxide | cytosol | - | k141_74_3 | -
L-threonine dehydrogenase | NAD+ + L-Threonine → L-2-Amino-3-oxobutanoate + H+ + NADH | cytosol | 1.1.1.103 | k141_223_11 or k141_264_47 | -

Subsystem: Glycine and Serine Metabolism